One subsystem of EMBL GEMs Clostridium disporicum 2789STDY5834856, a genome-scale metabolic model of Clostridium disporicum 2789STDY5834856: 6 reactions and 4 genes.
The model file names no subsystems; reactions are grouped by the subsystem or pathway that their identifiers have in BiGG, VMH, KEGG or MetaCyc, so a group may be only a fragment of its pathway.

- H2O + Lactose-6-phosphate → D-Glucose + D-Galactose 6-phosphate in the cytosol. 6-phospho-beta-galactosidase, encoded by WP_055265573.1.
- D-Galactose 6-phosphate ⇌ D-Tagatose 6-phosphate in the cytosol. Galactose-6-phosphate isomerase, no gene assigned.
- Alpha-D-Galactose 1-phosphate + H+ + UTP ⇌ Diphosphate + UDPgalactose in the cytosol. Galactose 1 phosphate uridylyltransferase (EC 2.7.7.64), encoded by WP_055263589.1.
- H2O + Raffinose → D-Galactose + Sucrose in the cytosol. Raffinose galactohydrolase (EC 3.2.1.22), encoded by WP_055264431.1.
- H2O + Tryptophanyl-beta-D-glucuronide → D-Glucuronate + H+ + L-Tryptophan in the cytosol. Beta-glucuronidase (tryptophanyl), encoded by WP_070205652.1.
- L-Tryptophan + UDP-D-glucuronate ⇌ UDP + Tryptophanyl-beta-D-glucuronide in the cytosol. Glucuronosyltransferase (tryptophanyl), no gene assigned.

Subsystem: Galactose metabolism